AGORA2 Staphylococcus aureus subsp aureus 122051: Inositol phosphate metabolism
Organism: Staphylococcus aureus subsp aureus 122051
3 reactions and 1 gene.

1. Myo-Inositol 1-Phosphatase (MI1PP), EC 3.1.3.25
   H2O + 1D-myo-inositol 1-phosphate(2-) => myo-inositol + phosphate  (cytosol)
   Genes: S122051_RS14270

2. Myo-Inositol 3-Phosphatase (MI3PP), EC 3.1.3.25
   H2O + 1D-myo-inositol 3-phosphate(2-) => myo-inositol + phosphate  (cytosol)
   Genes: S122051_RS14270

3. Myo-Inositol 4-Phosphatase (MI4PP), EC 3.1.3.25
   H2O + 1D-myo-inositol 4-phosphate(2-) => myo-inositol + phosphate  (cytosol)
   Genes: S122051_RS14270